Arginine and proline metabolism in an organism or community that the file does not name
Subsystem of iRS605_fixed (opencobra/m_model_collection), a genome-scale metabolic model of an organism or community that the file does not name. It holds 20 reactions.
The model file names no subsystems; reactions are grouped by the subsystem or pathway that their identifiers have in BiGG, VMH, KEGG or MetaCyc, so a group may be only a fragment of its pathway.

- N2-Acetyl-L-ornithine + H2O → L-Ornithine + Acetate in the cytosol. acetylornithine deacetylase (EC 3.5.1.14, 3.5.1.16), no gene assigned.
- H+ + S-Adenosyl-L-methionine ⇌ S-Adenosylmethioninamine + CO2 in the cytosol. Adenosylmethionine decarboxylase (EC 4.1.1.50), no gene assigned.
- S-Adenosylmethioninamine + Putrescine → 5-Methylthioadenosine + Spermidine + H+ in the cytosol. spermidine synthase (EC 2.5.1.16), no gene assigned.
- 5-Methylthioadenosine + H2O → 5-Methylthio-D-ribose + Adenine in the cytosol. methylthioadenosine nucleosidase (EC 3.2.2.16, 3.2.2.9), no gene assigned.
- ATP + 5-Methylthio-D-ribose → ADP + 5-Methylthio-5-deoxy-D-ribose 1-phosphate + H+ in the cytosol. 5-methylthioribose kinase (EC 2.7.1.100), no gene assigned.
- 5-Methylthio-5-deoxy-D-ribose 1-phosphate ⇌ 5-Methylthio-5-deoxy-D-ribulose 1-phosphate in the cytosol. 5-methylthioribose-1-phosphate isomerase (EC 5.3.1.23), no gene assigned.
- 5-Methylthio-5-deoxy-D-ribulose 1-phosphate → 2,3-diketo5-methylthio-1-phosphopentane + H2O in the cytosol. 5-Methylthio-5-deoxy-D-ribulose 1-phosphate dehydratase (EC 4.2.1.109), no gene assigned.
- O2 + H2O + 2,3-diketo5-methylthio-1-phosphopentane → Formate + 2-keto-4-methylthiobutyrate + 2 H+ + Phosphate in the cytosol. 2,3-diketo-5-methylthio-1-phosphopentane degradation reaction, no gene assigned.
- 2-keto-4-methylthiobutyrate + L-Glutamate → L-Methionine + 2-Oxoglutarate in the cytosol. 2-keto-4-methylthiobutyrate transamination (EC 2.6.1.5, 2.6.1.57), no gene assigned.
- 2-Oxoglutarate + N2-Succinyl-L-ornithine → N2-Succinyl-L-glutamate 5-semialdehyde + L-Glutamate in the cytosol. Succinylornithine transaminase (EC 2.6.1.81), no gene assigned.
- NAD+ + N2-Succinyl-L-glutamate 5-semialdehyde + H2O → N2-Succinyl-L-glutamate + NADH + 2 H+ in the cytosol. Succinylglutamic semialdehyde dehydrogenase (EC 1.2.1.71), no gene assigned.
- N2-Succinyl-L-glutamate + H2O → Succinate + L-Glutamate in the cytosol. Succinylglutamate desuccinylase (EC 3.5.1.96), no gene assigned.
- L-Arginine + H+ → Agmatine + CO2 in the cytosol. arginine decarboxylase (EC 4.1.1.19), no gene assigned.
- H2O + Agmatine → Urea + Putrescine in the cytosol. agmatinase (EC 3.5.3.11), no gene assigned.
- L-Arginine + Succinyl-CoA → H+ + CoA + N2-Succinyl-L-arginine in the cytosol. Arginine succinyltransferase (EC 2.3.1.109), no gene assigned.
- 2 H2O + 2 H+ + N2-Succinyl-L-arginine → 2 Ammonium + N2-Succinyl-L-ornithine + CO2 in the cytosol. Succinylarginine dihydrolase (EC 3.5.3.23), no gene assigned.
- 2 ATP + L-Glutamine + H2O + Bicarbonate → 2 ADP + Carbamoyl phosphate + L-Glutamate + 2 H+ + Phosphate in the cytosol. carbamoyl-phosphate synthase (glutamine-hydrolysing) (EC 6.3.5.5), no gene assigned.
- NAD+ + 2 H2O + 1-Pyrroline-5-carboxylate → NADH + L-Glutamate + H+ in the cytosol. 1-pyrroline-5-carboxylate dehydrogenase (EC 1.2.1.88, 1.5.1.12), no gene assigned.
- 1-Pyrroline-5-carboxylate + NADPH + 2 H+ → NADP+ + L-Proline in the cytosol. pyrroline-5-carboxylate reductase (EC 1.5.1.2), no gene assigned.
- NADP+ + H2O + Succinic semialdehyde → Succinate + 2 H+ + NADPH in the cytosol. succinate-semialdehyde dehydrogenase (NADP) (EC 1.2.1.16, 1.2.1.79), no gene assigned.